dipicolinate biosynthesis in an organism or community that the file does not name
Subsystem of GCA_900637515.1 (dienerlab/2026_strain_course), a genome-scale metabolic model of an organism or community that the file does not name. It holds 3 reactions and 3 genes.

1. ATP:L-aspartate 4-phosphotransferase, EC 2.7.2.4
   ATP + L-Aspartate <-> ADP + 4-Phospho-L-aspartate  (cytosol)
   Genes: LR134375_1_731

2. L-Aspartate-4-semialdehyde:NADP+ oxidoreductase (phosphorylating), EC 1.2.1.11
   Phosphate + NADP + L-Aspartate4-semialdehyde <-> H+ + NADPH + 4-Phospho-L-aspartate  (cytosol)
   Genes: LR134375_1_977

3. L-Aspartate-4-semialdehyde hydro-lyase (adding pyruvate and cyclizing), EC 4.3.3.7
   Pyruvate + L-Aspartate4-semialdehyde -> H2O + H+ + (2S,4S)-4-Hydroxy-2,3,4,5-tetrahydrodipicolinate  (cytosol)
   Genes: LR134375_1_976

Genes: LR134375_1_731, LR134375_1_977, LR134375_1_976